Nucleotide Salvage Pathway in an organism or community that the file does not name
Subsystem of EhellemATCC50504 (maureencarey/paradigm), a genome-scale metabolic model of an organism or community that the file does not name. It holds 43 reactions and 16 genes.
The model file names no subsystems; reactions are grouped by the subsystem or pathway that their identifiers have in BiGG, VMH, KEGG or MetaCyc, so a group may be only a fragment of its pathway.

1. Adenosine kinase (ADNK1), EC 2.7.1.20, 2.7.1.74
   Adenosine + ATP => ADP + AMP + H+  (cytosol)
   Genes: EHEL_060600-t26_1-p1

2. Purine-nucleoside phosphorylase (Adenosine) (PUNP1), EC 2.4.2.1
   Adenosine + Phosphate => Adenine + Alpha-D-Ribose 1-phosphate  (cytosol)
   Genes: EHEL_011180-t26_1-p1

3. Purine-nucleoside phosphorylase (Deoxyguanosine) (PUNP4), EC 2.4.2.4, 2.4.2.1
   Deoxyguanosine + Phosphate => 2-Deoxy-D-ribose 1-phosphate + Guanine  (cytosol)
   Genes: EHEL_011180-t26_1-p1

4. Guanine deaminase (GUAD), EC 3.5.4.3
   Guanine + H2O + H+ => Ammonium + Xanthine  (cytosol)
   Genes: EHEL_092010-t26_1-p1

5. Purine-nucleoside phosphorylase (Inosine) (PUNP5), EC 2.4.2.1, 2.4.2.15
   Inosine + Phosphate => Hypoxanthine + Alpha-D-Ribose 1-phosphate  (cytosol)
   Genes: EHEL_011180-t26_1-p1

6. Ribonucleoside-diphosphate reductase (ADP) (glutaredoxin) (RNDR1b)
   ADP + Glutaredoxin (reduced) => DADP + Glutaredoxin (oxidized) + H2O  (cytosol)
   Genes: EHEL_051510-t26_1-p1

7. Nucleoside-diphosphate kinase (ATP:dADP) (NDPK8), EC 2.7.4.6
   ATP + DADP => ADP + DATP  (cytosol)
   Genes: EHEL_060600-t26_1-p1 or EHEL_061520-t26_1-p1

8. Ribonucleoside-diphosphate reductase (GDP) (glutaredoxin) (RNDR2b)
   GDP + Glutaredoxin (reduced) => DGDP + Glutaredoxin (oxidized) + H2O  (cytosol)
   Genes: EHEL_051510-t26_1-p1

9. Nucleoside-diphosphate kinase (ATP:dGDP) (NDPK5), EC 2.7.4.6
   ATP + DGDP => ADP + DGTP  (cytosol)
   Genes: EHEL_060600-t26_1-p1 or EHEL_061520-t26_1-p1

10. Ribonucleoside-diphosphate reductase (UDP) (glutaredoxin) (RNDR4b)
   Glutaredoxin (reduced) + UDP => DUDP + Glutaredoxin (oxidized) + H2O  (cytosol)
   Genes: EHEL_051510-t26_1-p1

11. Nucleoside-diphosphate kinase (ATP:dUDP) (NDPK6), EC 2.7.4.6
   ATP + DUDP => ADP + DUTP  (cytosol)
   Genes: EHEL_060600-t26_1-p1 or EHEL_061520-t26_1-p1

12. DUTP diphosphatase (DUTPDP), EC 3.6.1.23, 3.6.1.9, 3.6.1.-
   DUTP + H2O => DUMP + H+ + Diphosphate  (cytosol)
   Genes: EHEL_060370-t26_1-p1

13. Uridylate kinase (dUMP) (URIDK2r), EC 2.7.4.9, 2.7.4.13, 2.7.4.4
   ATP + DUMP => ADP + DUDP  (cytosol)
   Genes: EHEL_031180-t26_1-p1 or EHEL_041150-t26_1-p1

14. Thymidylate synthase (TMDS), EC 2.1.1.45
   DUMP + 5,10-Methylenetetrahydrofolate => 7,8-Dihydrofolate + DTMP  (cytosol)
   Genes: EHEL_010050-t26_1-p1 or EHEL_011340-t26_1-p1

15. DTMP kinase (DTMPK), EC 2.7.4.9, 2.7.4.13, 2.7.4.12
   ATP + DTMP => ADP + DTDP  (cytosol)
   Genes: EHEL_041150-t26_1-p1

16. Nucleoside-diphosphate kinase (ATP:dTDP) (NDPK4), EC 2.7.4.6
   ATP + DTDP => ADP + DTTP  (cytosol)
   Genes: EHEL_060600-t26_1-p1 or EHEL_061520-t26_1-p1

17. Thymidine phosphorylase (TMDPP), EC 2.4.2.4, 2.4.2.2
   Phosphate + Thymidine => 2-Deoxy-D-ribose 1-phosphate + Thymine  (cytosol)
   Genes: EHEL_011180-t26_1-p1

18. Deoxyadenylate kinase (DADK), EC 2.7.4.11, 2.7.4.3, 2.7.4.13
   ATP + DAMP => ADP + DADP  (cytosol)
   Genes: (EHEL_060600-t26_1-p1 and EHEL_060600-t26_1-p1) or EHEL_060600-t26_1-p1 or EHEL_100970-t26_1-p1

19. Deoxyuridine phosphorylase (DURIPP), EC 2.4.2.4, 2.4.2.2, 2.4.2.1, 2.4.2.3
   Deoxyuridine + Phosphate => 2-Deoxy-D-ribose 1-phosphate + Uracil  (cytosol)
   Genes: EHEL_011180-t26_1-p1

20. Guanylate kinase (GMP:ATP) (GK1), EC 2.7.4.8
   ATP + GMP => ADP + GDP  (cytosol)
   Genes: EHEL_011120-t26_1-p1

21. Purine-nucleoside phosphorylase (Deoxyadenosine) (PUNP2), EC 2.4.2.1
   Deoxyadenosine + Phosphate => 2-Deoxy-D-ribose 1-phosphate + Adenine  (cytosol)
   Genes: EHEL_011180-t26_1-p1

22. Purine-nucleoside phosphorylase (Deoxyinosine) (PUNP6), EC 2.4.2.4, 2.4.2.1
   Deoxyinosine + Phosphate => 2-Deoxy-D-ribose 1-phosphate + Hypoxanthine  (cytosol)
   Genes: EHEL_011180-t26_1-p1

23. UMP kinase (UMPK), EC 2.7.4.22, 2.7.4.14, 2.7.4.4
   ATP + UMP => ADP + UDP  (cytosol)
   Genes: EHEL_031180-t26_1-p1

24. Adentylate kinase (GTP) (ADK3), EC 2.7.4.10, 2.7.4.4
   AMP + GTP => ADP + GDP  (cytosol)
   Genes: EHEL_060600-t26_1-p1

25. Ap4A synthetase (AP4AS), EC 2.7.7
   2 ATP + H+ => P1,P4-Bis(5'-adenosyl) tetraphosphate + Diphosphate  (cytosol)
   Genes: EHEL_040490-t26_1-p1

26. Cytosine deaminase (CSND), EC 3.5.4.1
   Cytosine + H2O + H+ => Ammonium + Uracil  (cytosol)
   Genes: EHEL_092010-t26_1-p1

27. Deoxyguanylate kinase (dGMP:ATP) (DGK1), EC 2.7.4.13, 2.7.4.12, 2.7.4.8
   ATP + DGMP => ADP + DGDP  (cytosol)
   Genes: EHEL_011120-t26_1-p1

28. Malonic semialdehyde reductase (MSAR), EC 1.1.1.298, 1.1.1.-
   H+ + Malonate semialdehyde + Nicotinamide adenine dinucleotide phosphate - reduced => 3-Hydroxypropanoate + Nicotinamide adenine dinucleotide phosphate  (cytosol)
   Genes: EHEL_081140-t26_1-p1

29. Nucleoside-diphosphate kinase (ATP:GDP) (NDPK1), EC 2.7.4.6
   ATP + GDP => ADP + GTP  (cytosol)
   Genes: EHEL_060600-t26_1-p1 or EHEL_061520-t26_1-p1

30. Nucleoside-diphosphate kinase (ATP:UDP) (NDPK2), EC 2.7.4.6
   ATP + UDP => ADP + UTP  (cytosol)
   Genes: EHEL_060600-t26_1-p1 or EHEL_061520-t26_1-p1

31. Purine-nucleoside phosphorylase (Guanosine) (PUNP3), EC 2.4.2.1, 2.4.2.15
   Guanosine + Phosphate => Guanine + Alpha-D-Ribose 1-phosphate  (cytosol)
   Genes: EHEL_011180-t26_1-p1

32. Ribonucleoside-diphosphate reductase (GDP) (RNDR2), EC 1.17.4.1
   GDP + Reduced thioredoxin => DGDP + H2O + Oxidized thioredoxin  (cytosol)
   Genes: (EHEL_060680-t26_1-p1 and EHEL_100930-t26_1-p1) or EHEL_100930-t26_1-p1

33. Adenylate kinase (ADK1), EC 2.7.4.3
   AMP + ATP => 2 ADP  (cytosol)
   Genes: EHEL_060600-t26_1-p1 or EHEL_100970-t26_1-p1

34. Adentylate kinase (ITP) (ADK4)
   AMP + ITP => ADP + IDP  (cytosol)
   Genes: EHEL_060600-t26_1-p1

35. Cytidylate kinase (CMP) (CYTK1), EC 2.7.4.25, 2.7.4.14
   ATP + CMP => ADP + CDP  (cytosol)
   Genes: EHEL_031180-t26_1-p1

36. Nucleoside-diphosphate kinase (ATP:CDP) (NDPK3), EC 2.7.4.6
   ATP + CDP => ADP + CTP  (cytosol)
   Genes: EHEL_060600-t26_1-p1 or EHEL_061520-t26_1-p1

37. Ribonucleoside-diphosphate reductase (CDP) (RNDR3), EC 1.17.4.1
   CDP + Reduced thioredoxin => DCDP + H2O + Oxidized thioredoxin  (cytosol)
   Genes: (EHEL_060680-t26_1-p1 and EHEL_100930-t26_1-p1) or EHEL_100930-t26_1-p1

38. Nucleoside-diphosphate kinase (ATP:dCDP) (NDPK7), EC 2.7.4.6
   ATP + DCDP => ADP + DCTP  (cytosol)
   Genes: EHEL_060600-t26_1-p1 or EHEL_061520-t26_1-p1

39. Ribonucleoside-diphosphate reductase (CDP) (glutaredoxin) (RNDR3b)
   CDP + Glutaredoxin (reduced) => DCDP + Glutaredoxin (oxidized) + H2O  (cytosol)
   Genes: EHEL_051510-t26_1-p1

40. Cytidylate kinase (dCMP) (CYTK2), EC 2.7.4.25, 2.7.4.13, 2.7.4.14
   ATP + DCMP => ADP + DCDP  (cytosol)
   Genes: EHEL_031180-t26_1-p1

41. Purine-nucleoside phosphorylase (Xanthosine) (PUNP7), EC 2.4.2.1, 2.4.2.-
   Phosphate + Xanthosine => Alpha-D-Ribose 1-phosphate + Xanthine  (cytosol)
   Genes: EHEL_011180-t26_1-p1

42. Ribonucleoside-diphosphate reductase (ADP) (RNDR1), EC 1.17.4.1
   ADP + Reduced thioredoxin => DADP + H2O + Oxidized thioredoxin  (cytosol)
   Genes: (EHEL_060680-t26_1-p1 and EHEL_100930-t26_1-p1) or EHEL_100930-t26_1-p1

43. Ribonucleoside-diphosphate reductase (UDP) (RNDR4), EC 1.17.4.1
   Reduced thioredoxin + UDP => DUDP + H2O + Oxidized thioredoxin  (cytosol)
   Genes: (EHEL_060680-t26_1-p1 and EHEL_100930-t26_1-p1) or EHEL_100930-t26_1-p1